One subsystem of AGORA2 Streptococcus pneumoniae SPN032672, a genome-scale metabolic model of Streptococcus pneumoniae SPN032672, version 2.01: 13 reactions and 18 genes.

- N-acetylneuraminate => N-acetyl-D-mannosamine + Pyruvate in the cytosol. N-Acetylneuraminate lyase (EC 4.1.3.3), encoded by SPN032672_RS10625 or SPN032672_RS03100.
- N-acetyl-D-mannosamine + ATP => N-acetyl-D-mannosamine 6-phosphate(2-) + ADP + H+ in the cytosol. N-Acetyl-D-Mannosamine Kinase (EC 2.7.1.60), encoded by SPN032672_RS10650 or SPN032672_RS05000 or SPN032672_RS03095.
- N-acetyl-D-mannosamine 6-phosphate(2-) <=> N-acetyl-D-glucosamine 6-phosphate(2-) in the cytosol. N-acetylmannosamine 6-phosphate epimerase (EC 5.1.3.9), encoded by SPN032672_RS10620 or SPN032672_RS03145 or SPN032672_RS01415.
- N-acetyl-D-glucosamine 6-phosphate(2-) + H2O => Acetate + D-Glucosamine 6-phosphate in the cytosol. N-Acetylglucosamine-6-Phosphate Deacetylase (EC 3.5.1.25), encoded by SPN032672_RS05515.
- D-Glucosamine 6-phosphate + H2O => D-Fructose 6-phosphate + Ammonium in the cytosol. Glucosamine-6-Phosphate Deaminase (EC 3.5.99.6), encoded by SPN032672_RS01790.
- D-Fructose 6-phosphate + L-glutamine => D-Glucosamine 6-phosphate + L-glutamate in the cytosol. Glutamine-Fructose-6-Phosphate Transaminase (EC 2.6.1.16), encoded by 869311.3.1585.peg.
- N,N-diacetylchitobiose + H2O <=> 2 N-acetyl-D-glucosamine in the cytosol. Hexosaminidase (EC 3.2.1.52), encoded by SPN032672_RS06590.
- N-acetylneuraminate + CTP => CMP-N-acetyl-beta-neuraminate(2-) + Diphosphate in the cytosol. CMP Sialic Acid Synthase (EC 2.7.7.43), encoded by SPN032672_RS01965.
- N-Acetyl-D-glucosamine 1-phosphate + H+ + UTP => Diphosphate + UDP-N-acetyl-alpha-D-glucosamine(2-) in the cytosol. UDP-N-Acetylglucosamine Diphosphorylase (EC 2.7.7.23), encoded by 869311.3.2384_5_4.peg.
- UDP-N-acetyl-alpha-D-glucosamine(2-) <=> UDP-N-acetyl-D-mannosamine in the cytosol. UDP-N-acetylglucosamine 2-epimerase (EC 5.1.3.14), no gene assigned.
- UDP-N-acetyl-D-mannosamine + Undecaprenyl diphospho N-acetyl-glucosamine <=> N-Acetyl-beta-D-mannosaminyl-1,4-N-acetyl-D- glucosaminyldiphosphoundecaprenol + H+ + UDP in the cytosol. beta-1,4-N-acetylmannosaminyltransferase (EC 2.4.1.187), no gene assigned.
- UDP-N-acetyl-alpha-D-glucosamine(2-) <=> UDP-N-acetyl-D-galactosamine(2-) in the cytosol. UDP-N-Acetylglucosamine 4-Epimerase (EC 5.1.3.7), encoded by SPN032672_RS02770 or SPN032672_RS04105.
- Phosphoenolpyruvate + UDP-N-acetyl-alpha-D-glucosamine(2-) <=> phosphate + UDP-N-acetyl-3-O-(1-carboxyvinyl)-D-glucosamine in the cytosol. UDP-N-acetylglucosamine 1-carboxyvinyltransferase (EC 2.5.1.7), encoded by SPN032672_RS00290 or SPN032672_RS06050.

Subsystem: Aminosugar metabolism